AGORA2 Campylobacter jejuni subsp jejuni LMG 23264: genome-scale metabolic model of Campylobacter jejuni subsp jejuni LMG 23264 (version 2.01)
AGORA2 reconstructs the metabolism of human-associated microbes: drafts from KBase/ModelSEED refined with the DEMETER pipeline (Heinken et al. 2023, PMID 36658342).

The model has 1385 reactions, 1413 metabolites and 704 genes. Metabolites by compartment: cytosol 1189, extracellular space 112, periplasm 112.

Subsystems (reactions, genes):
- Transport, periplasmatic: 215, 0
- Glycerophospholipid metabolism: 137, 35
- Exchange/demand reaction: 127, 105
- Fatty acid synthesis: 109, 8
- Nucleotide interconversion: 54, 31
- Lipopolysaccharide biosynthesis: 30, 20
- Folate metabolism: 29, 23
- Arginine and proline metabolism: 28, 30
- Cell wall biosynthesis: 25, 31
- Xenobiotics metabolism: 25, 18
- Valine, leucine, and isoleucine metabolism: 24, 16
- Methionine and cysteine metabolism: 21, 23
- Citric acid cycle: 20, 20
- Reactions with no subsystem: 20, 7
- Glycolysis/gluconeogenesis: 19, 20
- Ubiquinone and other terpenoid-quinone biosynthesis: 19, 8
- Peptide metabolism: 18, 3
- Biotin metabolism: 17, 7
- Lysine metabolism: 15, 21
- Histidine metabolism: 15, 13
- Terpenoid backbone biosynthesis: 15, 10
- Flavonoid, isoflavonoid, and polyphenol metabolism: 15, 10
- Pyruvate metabolism: 14, 18
- Vitamin B6 metabolism: 13, 12
- Glycine, serine, alanine, and threonine metabolism: 13, 16
- Tryptophan metabolism: 13, 17
- CoA synthesis: 12, 11
- NAD metabolism: 12, 11
- Purine catabolism: 11, 7
- Miscellaneous: 11, 15
- Vitamin B12 metabolism: 11, 2
- Aminosugar metabolism: 11, 17
- Purine synthesis: 11, 15
- Vitamin B2 metabolism: 11, 11
- Phenylalanine metabolism: 11, 14
- Thiamine metabolism: 10, 14
- Glutamate metabolism: 10, 12
- Pyrimidine catabolism: 9, 7
- Propanoate metabolism: 9, 14
- Pentose phosphate pathway: 9, 13
- Alanine and aspartate metabolism: 9, 12
- Pyrimidine synthesis: 9, 13
- Urea cycle: 8, 8
- Heme synthesis: 8, 9
- Glyoxylate and dicarboxylate metabolism: 8, 9
- Beta-alanine metabolism: 7, 9
- Tyrosine metabolism: 7, 11
- Nucleotide sugar metabolism: 7, 10
- Pentose and glucuronate interconversions: 6, 8
- Sulfur metabolism: 6, 9
- Fructose and mannose metabolism: 6, 11
- Glutathione metabolism: 5, 4
- Drug metabolism: 5, 3
- Inositol phosphate metabolism: 5, 6
- Unassigned: 5, 3
- Zeatin biosynthesis: 4, 4
- N-glycan degradation: 4, 4
- Atrazine degradation: 4, 3
- Phenylpropanoid biosynthesis: 4, 2
- O-glycan degradation: 4, 1
- Vitamin A metabolism: 4, 5
- Fatty acid oxidation: 3, 6
- Galactose metabolism: 3, 9
- Tetrahydrobiopterin metabolism: 3, 2
- Cholesterol metabolism: 3, 2
- Methane metabolism: 3, 2
- Bile acid metabolism: 3, 1
- Geraniol degradation: 3, 4
- Fatty acid biosynthesis: 3, 1
- Others: 3, 4
- ROS detoxification: 3, 9
- Benzoate degradation: 2, 3
- Toluene degradation: 2, 2
- Aminobenzoate degradation: 2, 2
- Steroid metabolism: 2, 2
- Nucleotide salvage pathway: 2, 4
- Squalene and cholesterol synthesis: 2, 3
- tRNA Charging: 2, 3
- Taurine and hypotaurine metabolism: 2, 4
- Histone phosphorylation: 2, 4
- Limonene and pinene degradation: 2, 2
- Ascorbate and aldarate metabolism: 1, 2
- Plant polysaccharide degradation: 1, 1
- Transport, extracellular: 1, 0
- C5-branched dibasic acid metabolism: 1, 2
- Naphthalene degradation: 1, 1
- Cyanoamino acid metabolism: 1, 2
- Oxidative phosphorylation: 1, 2
- Carbon fixation in photosynthetic organisms: 1, 1
- Starch and sucrose metabolism: 1, 3
- Isoquinoline alkaloid biosynthesis: 1, 1
- Selenoamino acid metabolism: 1, 1
- Bile acid synthesis: 1, 2